1262884.0 (lanl/friendlyNets): Ubiquinone and other terpenoid-quinone biosynthesis
Organism: Eubacterium sp. CAG:202
11 reactions and 4 genes.
The model file names no subsystems; reactions are grouped by the subsystem or pathway that their identifiers have in BiGG, VMH, KEGG or MetaCyc, so a group may be only a fragment of its pathway.

- 2-Oxoglutarate + L-Tyrosine <-> L-Glutamate + p-hydroxyphenylpyruvate in the cytosol. L-Tyrosine:2-oxoglutarate aminotransferase (EC 2.6.1.1, 2.6.1.5, 2.6.1.57), encoded by CDC01797.1 or CDC02060.1 or CDC02195.1 or CDC03062.1.
- Chorismate -> 4-Hydroxybenzoate + Pyruvate in the cytosol. chorismate pyruvate-lyase (4-hydroxybenzoate-forming) (EC 4.1.3.40), no gene assigned.
- 4-Hydroxybenzoate + Farnesylfarnesylgeraniol -> 3-Octaprenyl-4-hydroxybenzoate + PPi + H+ in the cytosol. all-trans-octaprenyl-diphosphate:4-hydroxybenzoate 3-octaprenyltransferase (EC 2.5.1.-, 2.5.1.39), no gene assigned.
- Chorismate -> Isochorismate in the cytosol. Chorismate hydroxymutase (EC 5.4.4.2, 5.4.99.6), no gene assigned.
- Isochorismate + 2-Oxoglutarate + H+ -> CO2 + 2-Succinyl-5-enolpyruvyl-6-hydroxy-3-cyclohexene-1-carboxylate in the cytosol. 2-succinyl-5-enolpyruvyl-6-hydroxy-3-cyclohexene-1-carboxylate synthase (EC 2.2.1.9), no gene assigned.
- 2-Succinyl-5-enolpyruvyl-6-hydroxy-3-cyclohexene-1-carboxylate -> SHCHC + Pyruvate in the cytosol. 2-succinyl-6-hydroxy-2,4-cyclohexadiene-1-carboxylate synthase (EC 4.2.99.20), no gene assigned.
- SHCHC -> H2O + Succinylbenzoate in the cytosol. (1R,6R)-6-hydroxy-2-succinylcyclohexa-2,4-diene-1-carboxylate hydrolyase (2-succinylbenzoate-forming) (EC 4.2.1.113), no gene assigned.
- Succinylbenzoate + ATP + CoA -> PPi + AMP + H+ + Succinylbenzoyl-CoA in the cytosol. O-Succinylbenzoate:CoA ligase (AMP-forming) (EC 6.2.1.26), no gene assigned.
- 2-Octaprenyl-6-methoxyphenol + NADPH + O2 -> H2O + NADP + H+ + 2-Octaprenyl-6-methoxy-1,4-benzoquinone in the cytosol. rxn03396 (EC 1.14.13.-), no gene assigned.
- 2-Octaprenyl-6-methoxy-1,4-benzoquinone + S-Adenosyl-L-methionine -> 2-Octaprenyl-3-methyl-6-methoxy-1,4-benzoquinone + S-Adenosyl-homocysteine + H+ in the cytosol. rxn03397_c0 (EC 2.1.1.201), no gene assigned.
- NADPH + O2 + H+ + 2-Octaprenyl-3-methyl-6-methoxy-1,4-benzoquinone -> 2-Octaprenyl-3-methyl-5-hydroxy-6-methoxy-1,4-benzoquinone + H2O + NADP in the cytosol. 2-Octaprenyl-3-methyl-6-methoxy-1,4-benzoquinone ,NADPH2:oxygen oxidoreductase (EC 1.14.13.-), no gene assigned.